Inorganic Ion Transport and Metabolism in an organism or community that the file does not name
Subsystem of bin36.fa_assembly.RAST.mdl (vicru93/Community-scale-metabolic-modelling-in-AD), a genome-scale metabolic model of an organism or community that the file does not name. It holds 10 reactions and 16 genes.
The model file names no subsystems; reactions are grouped by the subsystem or pathway that their identifiers have in BiGG, VMH, KEGG or MetaCyc, so a group may be only a fragment of its pathway.

- H2O [cytosol] + ATP [cytosol] + Phosphate [extracellular space] => ADP [cytosol] + 2 Phosphate [cytosol] + H+ [cytosol]. phosphate-transporting ATPase (EC 3.6.3.27, 7.3.2.1), encoded by (bin36.fa_assembly.RAST.CDS.1284_mRNA and bin36.fa_assembly.RAST.CDS.964_mRNA and bin36.fa_assembly.RAST.CDS.964 and bin36.fa_assembly.RAST.CDS.1285 and bin36.fa_assembly.RAST.CDS.963 and bin36.fa_assembly.RAST.CDS.963_mRNA and bin36.fa_assembly.RAST.CDS.1285_mRNA and bin36.fa_assembly.RAST.CDS.1284) or (bin36.fa_assembly.RAST.CDS.1394 and bin36.fa_assembly.RAST.CDS.177 and bin36.fa_assembly.RAST.CDS.177_mRNA and bin36.fa_assembly.RAST.CDS.1394_mRNA). MetaNetX MNXR102870.
- H2O [cytosol] + ATP [cytosol] + Cu2+ [cytosol] => ADP [cytosol] + Phosphate [cytosol] + Cu2+ [extracellular space] + H+ [cytosol]. Copper-transporting ATPase (EC 3.6.3.4, 3.6.3.-), encoded by bin36.fa_assembly.RAST.CDS.902 and bin36.fa_assembly.RAST.CDS.382. MetaNetX MNXR96950.
- Fe2+ [cytosol] <=> Fe2+ [extracellular space]. iron (II) transport via diffusion (extracellular to periplasm), encoded by bin36.fa_assembly.RAST.CDS.1385 and bin36.fa_assembly.RAST.CDS.1385_mRNA. MetaNetX MNXR99505.
- H2O [cytosol] + ATP [cytosol] + Hg2+ [cytosol] => ADP [cytosol] + Phosphate [cytosol] + H+ [cytosol] + Hg2+ [extracellular space]. Mercury (Hg+2) ABC transporter (periplasm), encoded by bin36.fa_assembly.RAST.CDS.902 and bin36.fa_assembly.RAST.CDS.382. MetaNetX MNXR100623.
- H2O [cytosol] + ATP [cytosol] + fe3 [extracellular space] => ADP [cytosol] + Phosphate [cytosol] + H+ [cytosol] + fe3 [cytosol]. ATP phosphohydrolase (ferric-ion-transporting) (EC 3.6.3.30), no gene assigned. Rhea 12333; MetaNetX MNXR99525.
- Enterobactin + fe3 <=> Fe-enterochlin in the extracellular space. enterobactin Fe(III) binding (spontaneous), no gene assigned. MetaNetX MNXR135812.
- NO [cytosol] <=> NO [extracellular space]. nitric oxide transport via diffusion (extracellular to periplasm), no gene assigned. MetaNetX MNXR125235.
- Nitrous oxide [cytosol] <=> Nitrous oxide [extracellular space]. nitrious oxide transport via diffusion (extracellular to periplasm), no gene assigned. MetaNetX MNXR101797.
- Ca2+ [extracellular space] + H+ [cytosol] => Ca2+ [cytosol] + H+ [extracellular space]. calcium transport in/out via proton antiporter (EC 2.A.19.-.-), no gene assigned. MetaNetX MNXR96437.
- H+ [cytosol] + 2 Cl- [extracellular space] => H+ [extracellular space] + 2 Cl- [cytosol]. Chloride/proton antiport, no gene assigned. MetaNetX MNXR96796.